A KEGG organism pathway
Organism: Porphyrobacter sp. HT-58-2 (Prokaryotes > Bacteria > Alphaproteobacteria > Porphyrobacter)
Genes are placed on KEGG's reference pathway by orthology. The organism may not use every step.

Reaction sequence 1
1) Pyruvate + Thiamin diphosphate => 2-(alpha-Hydroxyethyl)thiamine diphosphate. Pyruvate + Thiamin diphosphate <=> 2-(alpha-Hydroxyethyl)thiamine diphosphate + CO2 (R00014, EC 1.2.4.1). Catalysed by pyruvate dehydrogenase E1 component subunit alpha: pdhA (CHX26_11210); pyruvate dehydrogenase E1 component subunit beta: CHX26_11205.
2) 2-(alpha-Hydroxyethyl)thiamine diphosphate + Enzyme N6-(lipoyl)lysine <=> [Dihydrolipoyllysine-residue acetyltransferase] S-acetyldihydrolipoyllysine + Thiamin diphosphate (R03270, EC 1.2.4.1). Catalysed by pyruvate dehydrogenase E1 component subunit alpha: pdhA; pyruvate dehydrogenase E1 component subunit beta: CHX26_11205.
3) [Dihydrolipoyllysine-residue acetyltransferase] S-acetyldihydrolipoyllysine => Acetyl-CoA + Enzyme N6-(dihydrolipoyl)lysine. Acetyl-CoA + Enzyme N6-(dihydrolipoyl)lysine <=> CoA + [Dihydrolipoyllysine-residue acetyltransferase] S-acetyldihydrolipoyllysine (R02569, EC 2.3.1.12). Catalysed by pyruvate dehydrogenase E2 component (dihydrolipoyllysine-residue acetyltransferase): CHX26_11030.
- Alternative to steps 1-3: Pyruvate => Acetyl-CoA. Pyruvate + CoA + NAD+ <=> Acetyl-CoA + CO2 + NADH + H+ (R00209, EC 1.2.1.104). Catalysed by pyruvate dehydrogenase E1 component subunit alpha: pdhA; pyruvate dehydrogenase E1 component subunit beta: CHX26_11205; dihydrolipoyl dehydrogenase: lpdA (CHX26_11040), lpdA (CHX26_12510); pyruvate dehydrogenase E2 component (dihydrolipoyllysine-residue acetyltransferase): CHX26_11030.
4) Enzyme N6-(dihydrolipoyl)lysine <=> Enzyme N6-(lipoyl)lysine. Enzyme N6-(dihydrolipoyl)lysine + NAD+ <=> Enzyme N6-(lipoyl)lysine + NADH + H+ (R07618, EC 1.8.1.4). Catalysed by dihydrolipoyl dehydrogenase: lpdA.

Reaction sequence 2
1) Octanoyl-[acp] => [Lipoyl-carrier protein E2]-N6-octanoyl-L-lysine. Octanoyl-[acp] + Lipoyl-carrier protein E2 <=> [Lipoyl-carrier protein E2]-N6-octanoyl-L-lysine + Acyl-carrier protein (R12427, EC 2.3.1.181). Catalysed by lipoyl(octanoyl) transferase: CHX26_15215.
2) [Lipoyl-carrier protein E2]-N6-octanoyl-L-lysine => Enzyme N6-(dihydrolipoyl)lysine. [Lipoyl-carrier protein E2]-N6-octanoyl-L-lysine + [Fe-S] cluster scaffold protein carrying a [4Fe-4S]2+ cluster + 2 S-Adenosyl-L-methionine + 2 Reduced [2Fe-2S] ferredoxin + 8 H+ <=> Enzyme N6-(dihydrolipoyl)lysine + [Fe-S] cluster scaffold protein + 2 Hydrogen sulfide + 4 Fe2+ + 2 L-Methionine + 2 5'-Deoxyadenosine + 2 Oxidized [2Fe-2S] ferredoxin (R12423, EC 2.8.1.8). Catalysed by lipoyl synthase: lipA (CHX26_11155).
3) From the substrate of step 1: Octanoyl-[acp] => [Glycine cleavage system H]-N6-octanoyl-L-lysine. Octanoyl-[acp] + Glycine cleavage system H <=> [Glycine cleavage system H]-N6-octanoyl-L-lysine + Acyl-carrier protein (R12428, EC 2.3.1.181). Catalysed by lipoyl(octanoyl) transferase: CHX26_15215.
4) [Glycine cleavage system H]-N6-octanoyl-L-lysine => Dihydrolipoylprotein. [Glycine cleavage system H]-N6-octanoyl-L-lysine + [Fe-S] cluster scaffold protein carrying a [4Fe-4S]2+ cluster + 2 S-Adenosyl-L-methionine + 2 Reduced [2Fe-2S] ferredoxin + 8 H+ <=> Dihydrolipoylprotein + [Fe-S] cluster scaffold protein + 2 Hydrogen sulfide + 4 Fe2+ + 2 L-Methionine + 2 5'-Deoxyadenosine + 2 Oxidized [2Fe-2S] ferredoxin (R12424, EC 2.8.1.8). Catalysed by lipoyl synthase: lipA.

Reaction sequence 3
1) Glycine + Lipoylprotein <=> [Protein]-S8-aminomethyldihydrolipoyllysine + CO2 (R03425, EC 1.4.4.2). Catalysed by glycine cleavage system P protein (glycine dehydrogenase) subunit 1: CHX26_05145; glycine cleavage system P protein (glycine dehydrogenase) subunit 2: CHX26_05150.
2) [Protein]-S8-aminomethyldihydrolipoyllysine + Tetrahydrofolate <=> Dihydrolipoylprotein + 5,10-Methylenetetrahydrofolate + Ammonia (R04125, EC 2.1.2.10). Catalysed by glycine cleavage system T protein (aminomethyltransferase): CHX26_05135.
3) Dihydrolipoylprotein <=> Lipoylprotein. Dihydrolipoylprotein + NAD+ <=> Lipoylprotein + NADH + H+ (R03815, EC 1.8.1.4). Catalysed by dihydrolipoyl dehydrogenase: lpdA.
4) From the substrate of step 2: Glycine + Tetrahydrofolate => Ammonia + 5,10-Methylenetetrahydrofolate. Glycine + Tetrahydrofolate + NAD+ <=> 5,10-Methylenetetrahydrofolate + Ammonia + CO2 + NADH + H+ (R01221, EC 1.4.1.27). Catalysed by glycine cleavage system P protein (glycine dehydrogenase) subunit 1: CHX26_05145; glycine cleavage system P protein (glycine dehydrogenase) subunit 2: CHX26_05150; dihydrolipoyl dehydrogenase: lpdA; glycine cleavage system T protein (aminomethyltransferase): CHX26_05135; glycine cleavage system H protein: gcvH (CHX26_05140).

Further reactions
- Links Enzyme N6-(dihydrolipoyl)lysine + 2-Methylpropanoyl-CoA and [Dihydrolipoyllysine-residue (2-methylpropanoyl)transferase] S-(2-methylpropanoyl)dihydrolipoyllysine. 2-Methylpropanoyl-CoA + Enzyme N6-(dihydrolipoyl)lysine <=> CoA + [Dihydrolipoyllysine-residue (2-methylpropanoyl)transferase] S-(2-methylpropanoyl)dihydrolipoyllysine (R02662, EC 2.3.1.168). Catalysed by 2-oxoisovalerate dehydrogenase E2 component (dihydrolipoyl transacylase): CHX26_10175.
- Links Enzyme N6-(dihydrolipoyl)lysine + (S)-2-Methylbutanoyl-CoA and [Dihydrolipoyllysine-residue (2-methylpropanoyl)transferase] S-(2-methylbutanoyl)dihydrolipoyllysine. (S)-2-Methylbutanoyl-CoA + Enzyme N6-(dihydrolipoyl)lysine <=> CoA + [Dihydrolipoyllysine-residue (2-methylpropanoyl)transferase] S-(2-methylbutanoyl)dihydrolipoyllysine (R03174, EC 2.3.1.168). Catalysed by 2-oxoisovalerate dehydrogenase E2 component (dihydrolipoyl transacylase): CHX26_10175.
- Links Enzyme N6-(dihydrolipoyl)lysine + 3-Methylbutanoyl-CoA and [Dihydrolipoyllysine-residue (2-methylpropanoyl)transferase] S-(3-methylbutanoyl)dihydrolipoyllysine. 3-Methylbutanoyl-CoA + Enzyme N6-(dihydrolipoyl)lysine <=> CoA + [Dihydrolipoyllysine-residue (2-methylpropanoyl)transferase] S-(3-methylbutanoyl)dihydrolipoyllysine (R04097, EC 2.3.1.168). Catalysed by 2-oxoisovalerate dehydrogenase E2 component (dihydrolipoyl transacylase): CHX26_10175.
- 2-Oxoglutarate + Thiamin diphosphate => 3-Carboxy-1-hydroxypropyl-ThPP. 2-Oxoglutarate + Thiamin diphosphate <=> 3-Carboxy-1-hydroxypropyl-ThPP + CO2 (R00621, EC 1.2.4.2). Catalysed by 2-oxoglutarate dehydrogenase E1 component: CHX26_12500.
- 3-Carboxy-1-hydroxypropyl-ThPP + Enzyme N6-(lipoyl)lysine <=> [Dihydrolipoyllysine-residue succinyltransferase] S-succinyldihydrolipoyllysine + Thiamin diphosphate (R03316, EC 1.2.4.2). Catalysed by 2-oxoglutarate dehydrogenase E1 component: CHX26_12500.
- Links Thiamin diphosphate + 3-Methyl-2-oxobutanoic acid and 2-Methyl-1-hydroxypropyl-ThPP. 3-Methyl-2-oxobutanoic acid + Thiamin diphosphate <=> 2-Methyl-1-hydroxypropyl-ThPP + CO2 (R07599, EC 1.2.4.4). Catalysed by 2-oxoisovalerate dehydrogenase E1 component subunit alpha: CHX26_10165; 2-oxoisovalerate dehydrogenase E1 component subunit beta: CHX26_10170; 2-oxoisovalerate dehydrogenase E1 component: CHX26_02895.
- Links 2-Methyl-1-hydroxypropyl-ThPP + Enzyme N6-(lipoyl)lysine and Thiamin diphosphate + [Dihydrolipoyllysine-residue (2-methylpropanoyl)transferase] S-(2-methylpropanoyl)dihydrolipoyllysine. 2-Methyl-1-hydroxypropyl-ThPP + Enzyme N6-(lipoyl)lysine <=> [Dihydrolipoyllysine-residue (2-methylpropanoyl)transferase] S-(2-methylpropanoyl)dihydrolipoyllysine + Thiamin diphosphate (R07600, EC 1.2.4.4). Catalysed by 2-oxoisovalerate dehydrogenase E1 component subunit alpha: CHX26_10165; 2-oxoisovalerate dehydrogenase E1 component subunit beta: CHX26_10170; 2-oxoisovalerate dehydrogenase E1 component: CHX26_02895.
- Links Thiamin diphosphate + 4-Methyl-2-oxopentanoate and 3-Methyl-1-hydroxybutyl-ThPP. 4-Methyl-2-oxopentanoate + Thiamin diphosphate <=> 3-Methyl-1-hydroxybutyl-ThPP + CO2 (R07601, EC 1.2.4.4). Catalysed by 2-oxoisovalerate dehydrogenase E1 component subunit alpha: CHX26_10165; 2-oxoisovalerate dehydrogenase E1 component subunit beta: CHX26_10170; 2-oxoisovalerate dehydrogenase E1 component: CHX26_02895.
- Links 3-Methyl-1-hydroxybutyl-ThPP + Enzyme N6-(lipoyl)lysine and Thiamin diphosphate + [Dihydrolipoyllysine-residue (2-methylpropanoyl)transferase] S-(3-methylbutanoyl)dihydrolipoyllysine. 3-Methyl-1-hydroxybutyl-ThPP + Enzyme N6-(lipoyl)lysine <=> [Dihydrolipoyllysine-residue (2-methylpropanoyl)transferase] S-(3-methylbutanoyl)dihydrolipoyllysine + Thiamin diphosphate (R07602, EC 1.2.4.4). Catalysed by 2-oxoisovalerate dehydrogenase E1 component subunit alpha: CHX26_10165; 2-oxoisovalerate dehydrogenase E1 component subunit beta: CHX26_10170; 2-oxoisovalerate dehydrogenase E1 component: CHX26_02895.
- Links Thiamin diphosphate + (S)-3-Methyl-2-oxopentanoic acid and 2-Methyl-1-hydroxybutyl-ThPP. (S)-3-Methyl-2-oxopentanoic acid + Thiamin diphosphate <=> 2-Methyl-1-hydroxybutyl-ThPP + CO2 (R07603, EC 1.2.4.4). Catalysed by 2-oxoisovalerate dehydrogenase E1 component subunit alpha: CHX26_10165; 2-oxoisovalerate dehydrogenase E1 component subunit beta: CHX26_10170; 2-oxoisovalerate dehydrogenase E1 component: CHX26_02895.
- Links 2-Methyl-1-hydroxybutyl-ThPP + Enzyme N6-(lipoyl)lysine and Thiamin diphosphate + [Dihydrolipoyllysine-residue (2-methylpropanoyl)transferase] S-(2-methylbutanoyl)dihydrolipoyllysine. 2-Methyl-1-hydroxybutyl-ThPP + Enzyme N6-(lipoyl)lysine <=> [Dihydrolipoyllysine-residue (2-methylpropanoyl)transferase] S-(2-methylbutanoyl)dihydrolipoyllysine + Thiamin diphosphate (R07604, EC 1.2.4.4). Catalysed by 2-oxoisovalerate dehydrogenase E1 component subunit alpha: CHX26_10165; 2-oxoisovalerate dehydrogenase E1 component subunit beta: CHX26_10170; 2-oxoisovalerate dehydrogenase E1 component: CHX26_02895.
- [Dihydrolipoyllysine-residue succinyltransferase] S-glutaryldihydrolipoyllysine => Enzyme N6-(dihydrolipoyl)lysine + Glutaryl-CoA. Glutaryl-CoA + Enzyme N6-(dihydrolipoyl)lysine <=> CoA + [Dihydrolipoyllysine-residue succinyltransferase] S-glutaryldihydrolipoyllysine (R02571, EC 2.3.1.61). Catalysed by 2-oxoglutarate dehydrogenase E2 component (dihydrolipoamide succinyltransferase): CHX26_12505.
- [Dihydrolipoyllysine-residue succinyltransferase] S-succinyldihydrolipoyllysine => Succinyl-CoA + Enzyme N6-(dihydrolipoyl)lysine. Succinyl-CoA + Enzyme N6-(dihydrolipoyl)lysine <=> CoA + [Dihydrolipoyllysine-residue succinyltransferase] S-succinyldihydrolipoyllysine (R02570, EC 2.3.1.61). Catalysed by 2-oxoglutarate dehydrogenase E2 component (dihydrolipoamide succinyltransferase): CHX26_12505.

This pathway is Lipoic acid metabolism - Porphyrobacter sp. HT-58-2.
KEGG pathway phz00785
Class: Metabolism > Metabolism of cofactors and vitamins

Modules complete in this genome
- Glycine cleavage system (M00621)
- Pyruvate oxidation, pyruvate => acetyl-CoA (M00307)
- Lipoic acid biosynthesis, plants and bacteria, octanoyl-ACP => dihydrolipoyl-E2/H (M00881)
